Purine metabolism in Acidianus hospitalis (strain W1)
Subsystem of Path2Models BMID000000141911, a genome-scale metabolic model of Acidianus hospitalis (strain W1). It holds 59 reactions and 84 genes.
The model assigns no subsystems; reactions are grouped by the KEGG pathway of their KEGG reaction, so a group may be only a fragment of its pathway. Arrows are two-way because the pipeline did not curate directions.

reaction | equation | compartment | EC | gene rule | PMID
ATP:pyruvate 2-O-phosphotransferase | pyruvate + ATP ⇌ H(+) + ADP + phosphoenolpyruvate | intracellular | 2.7.1.40 | pyk [Ahos_2264] or ndk [Ahos_0752] or ppsA [Ahos_1358] or MetaCyc_GHY6_2333_MONOMER | -
GTP:pyruvate 2-O-phosphotransferase | H(+) + pyruvate + GTP ⇌ H(+) + GDP(2-) + phosphoenolpyruvate | intracellular | 2.7.1.40 | pyk [Ahos_2264] or ndk [Ahos_0752] | -
2'-Deoxyguanosine 5'-diphosphate:oxidized-thioredoxin 2'-oxidoreductase | thioredoxin + GDP(2-) ⇌ thioredoxin disulfide + H2O + dGDP | intracellular | 1.17.4.1 | AHOS_RS07155 [Ahos_1381] | -
ATP:dGDP phosphotransferase | H(+) + ATP + dGDP ⇌ dGTP(3-) + ADP | intracellular | 2.7.4.6 | ndk [Ahos_0752] or pyk [Ahos_2264] or MetaCyc_GHY6_770_MONOMER | -
Deoxyguanosine 5'-triphosphate:DNA deoxynucleotidyltransferase (DNA-directed) | diphosphate(3-) + DNA ⇌ dGTP(3-) + DNA | intracellular | 2.7.7.7 | AHOS_RS02060 [Ahos_0402] or AHOS_RS03415 [Ahos_0670] or AHOS_RS06080 [Ahos_1181] or AHOS_RS06105 [Ahos_1186] | -
2'-Deoxyguanosine 5'-triphosphate diphosphohydrolase | H2O + dGTP(3-) ⇌ H(+) + diphosphate(3-) + dGMP(2-) | intracellular | 3.5.4.25, 3.6.1.-, 3.6.1.19, 3.6.1.23, 3.6.1.55, 3.6.1.56 | AHOS_RS03555 [Ahos_0697] | -
5-phosphoribosylamine:diphosphate phospho-alpha-D-ribosyltransferase (glutamate-amidating) | H2O + L-glutamine zwitterion + 5-phosphoribosyl diphosphate ⇌ diphosphate(3-) + 5-phosphonato-D-ribosylaminium(1-) + L-glutamate | intracellular | 2.4.2.14 | AHOS_RS05740 [Ahos_1113] or purF [Ahos_1114] or MetaCyc_GHY6_1149_MONOMER or MetaCyc_GHY6_1150_MONOMER | -
Xanthosine-5'-phosphate:L-glutamine amido-ligase (AMP-forming) | H2O + 5'-xanthylate(2-) + ATP + L-glutamine zwitterion ⇌ 2 H(+) + diphosphate(3-) + GMP(3-) + AMP + L-glutamate | intracellular | 6.3.4.1, 6.3.5.2 | AHOS_RS05525 [Ahos_1071] or AHOS_RS10865 [Ahos_2097] or MetaCyc_GHY6_1093_MONOMER or MetaCyc_GHY6_2160_MONOMER | -
5'-Phosphoribosylformylglycinamide:L-glutamine amido-ligase (ADP-forming) | H2O + ATP + L-glutamine zwitterion + N(2)-formyl-N(1)-(5-phospho-D-ribosyl)glycinamide(2-) ⇌ H(+) + 2-(Formamido)-N1-(5-prime-phosphoribosyl)acetamidine + ADP + L-glutamate + phosphate | intracellular | 6.3.5.3 | purL [Ahos_1115] or purQ [Ahos_1116] or MetaCyc_GHY6_1151_MONOMER or MetaCyc_GHY6_1152_MONOMER | -
2-(Formamido)-N1-(5-phosphoribosyl)acetamidine cyclo-ligase (ADP-forming) | H(+) + ATP + 2-(Formamido)-N1-(5-prime-phosphoribosyl)acetamidine ⇌ H(+) + 5-amino-1-(5-phosphonato-D-ribosyl)imidazol-3-ium + ADP + phosphate | intracellular | 6.3.3.1 | purM [Ahos_1111] or MetaCyc_GHY6_1147_MONOMER | -
5-amino-1-(5-phospho-D-ribosyl)imidazole:carbon-dioxide ligase (ADP-forming) | 2 H(+) + 5-carboxylatoamino-1-(5-O-phosphonato-D-ribosyl)imidazole(3-) + ADP + phosphate ⇌ ATP + 5-amino-1-(5-phosphonato-D-ribosyl)imidazol-3-ium + bicarbonate | intracellular | 6.3.4.18 | AHOS_RS04685 [Ahos_0903] | -
1-(5-phospho-D-ribosyl)-5-amino-4-imidazolecarboxylate carboxy-lyase | 2 H(+) + 5-amino-1-(5-phosphonato-D-ribosyl)imidazole-4-carboxylate ⇌ CO(2) + 5-amino-1-(5-phosphonato-D-ribosyl)imidazol-3-ium | intracellular | 4.1.1.21 | MetaCyc_GHY6_52_MONOMER or MetaCyc_GHY6_937_MONOMER or MetaCyc_GHY6_938_MONOMER | -
ATP:carbamate phosphotransferase | 2 H(+) + carbamoyl phosphate(2-) + ADP ⇌ CO(2) + NH4(+) + ATP | intracellular | 2.7.2.2 | - | -
Xanthosine-5'-phosphate:ammonia ligase (AMP-forming) | 2 H(+) + diphosphate(3-) + GMP(3-) + AMP ⇌ NH4(+) + 5'-xanthylate(2-) + ATP | intracellular | 6.3.4.1, 6.3.5.2 | AHOS_RS05525 [Ahos_1071] or AHOS_RS10865 [Ahos_2097] or MetaCyc_GHY6_2160_MONOMER | -
Adenosine aminohydrolase | H(+) + H2O + adenosine ⇌ NH4(+) + inosine | intracellular | 3.5.4.4 | - | -
inosine:phosphate alpha-D-ribosyltransferase | hypoxanthine + alpha-D-ribose 1-phosphate(2-) ⇌ inosine + phosphate | intracellular | 2.4.2.1, 2.4.2.15, 2.4.2.44 | MetaCyc_GHY6_1621_MONOMER | -
Deoxyadenosine aminohydrolase | H(+) + H2O + 2'-deoxyadenosine ⇌ NH4(+) + 2'-deoxyinosine | intracellular | 3.5.4.17, 3.5.4.4 | - | -
Deoxyinosine:orthophosphate ribosyltransferase | hypoxanthine + 2-deoxy-alpha-D-ribose 1-phosphate(2-) ⇌ phosphate + 2'-deoxyinosine | intracellular | 2.4.2.1, 2.4.2.4 | MetaCyc_GHY6_1621_MONOMER | -
XTP pyrophosphohydrolase | H(+) + diphosphate(3-) + 5'-xanthylate(2-) ⇌ XTP(3-) + H2O | intracellular | 3.6.1.-, 3.6.1.19 | AHOS_RS03555 [Ahos_0697] | -
XMP:pyrophosphate phosphoribosyltransferase | 9H-xanthine + 5-phosphoribosyl diphosphate ⇌ diphosphate(3-) + 5'-xanthylate(2-) | intracellular | 2.4.2.22, 2.4.2.8 | MetaCyc_GHY6_2283_MONOMER | -
ATP diphosphate-lyase (cyclizing; 3',5'-cyclic-AMP-forming) | ATP ⇌ diphosphate(3-) + 3',5'-cyclic AMP(1-) | intracellular | 4.6.1.1 | cyaB [Ahos_0775] or MetaCyc_GHY6_795_MONOMER | -
ATP:polynucleotide adenylyltransferase | ATP + A 3'-phosphopolynucleotide ⇌ diphosphate(3-) + A 3'-phosphopolynucleotide | intracellular | 2.7.7.19, 2.7.7.48, 2.7.7.6 | AHOS_RS03350 [Ahos_0657] or AHOS_RS03370 [Ahos_0661] or AHOS_RS03485 [Ahos_0683] or AHOS_RS03630 [Ahos_0711] or rpoA2 [Ahos_0746] or rpoA1 [Ahos_0747] or AHOS_RS03840 [Ahos_0748] or AHOS_RS03845 [Ahos_0749] or AHOS_RS04115 [Ahos_0801] or AHOS_RS04215 [Ahos_0816] or AHOS_RS06320 [Ahos_1227] or AHOS_RS06920 [Ahos_1337] or tfs4 [Ahos_0278] or AHOS_RS05865 [Ahos_1138] or AHOS_RS06330 [Ahos_1228] | -
GTP:RNA guanylyltransferase (DNA-directed) | A 3'-phosphopolynucleotide + GTP ⇌ diphosphate(3-) + A 3'-phosphopolynucleotide | intracellular | 2.7.7.48, 2.7.7.6 | AHOS_RS03350 [Ahos_0657] or AHOS_RS03370 [Ahos_0661] or AHOS_RS03485 [Ahos_0683] or AHOS_RS03630 [Ahos_0711] or rpoA2 [Ahos_0746] or rpoA1 [Ahos_0747] or AHOS_RS03840 [Ahos_0748] or AHOS_RS03845 [Ahos_0749] or AHOS_RS04115 [Ahos_0801] or AHOS_RS04215 [Ahos_0816] or AHOS_RS06320 [Ahos_1227] or AHOS_RS06920 [Ahos_1337] or tfs4 [Ahos_0278] or AHOS_RS05865 [Ahos_1138] or AHOS_RS06330 [Ahos_1228] | -
Deoxyadenosine 5'-triphosphate:DNA deoxynucleotidyltransferase (DNA-directed) | diphosphate(3-) + DNA ⇌ dATP + DNA | intracellular | 2.7.7.7 | AHOS_RS02060 [Ahos_0402] or AHOS_RS03415 [Ahos_0670] or AHOS_RS06080 [Ahos_1181] or AHOS_RS06105 [Ahos_1186] | -
ATP:dADP phosphotransferase | ATP + dADP ⇌ dATP + ADP | intracellular | 2.7.4.6 | ndk [Ahos_0752] or pyk [Ahos_2264] or MetaCyc_GHY6_770_MONOMER | -
dATP:pyruvate 2-O-phosphotransferase | pyruvate + dATP ⇌ H(+) + dADP + phosphoenolpyruvate | intracellular | 2.7.1.40 | pyk [Ahos_2264] or ndk [Ahos_0752] | -
2'-Deoxyadenosine 5'-diphosphate:oxidized-thioredoxin 2'-oxidoreductase | thioredoxin + ADP ⇌ thioredoxin disulfide + H2O + dADP | intracellular | 1.17.4.1 | AHOS_RS07155 [Ahos_1381] | -
ATP:dAMP phosphotransferase | dADP + ADP ⇌ ATP + dAMP | intracellular | 2.7.4.11, 2.7.4.3 | AHOS_RS04480 [Ahos_0868] | -
dGTP:pyruvate 2-O-phosphotransferase | pyruvate + dGTP(3-) ⇌ H(+) + dGDP + phosphoenolpyruvate | intracellular | 2.7.1.40 | pyk [Ahos_2264] or ndk [Ahos_0752] | -
Inosine 5'-triphosphate pyrophosphohydrolase | H2O + ITP(3-) ⇌ H(+) + diphosphate(3-) + IMP(2-) | intracellular | 3.6.1.-, 3.6.1.19, 3.6.1.8 | AHOS_RS03555 [Ahos_0697] | -
IMP:L-aspartate ligase (GDP-forming) | H(+) + IMP(2-) + L-aspartate(1-) + GTP ⇌ 2 H(+) + GDP(2-) + N(6)-(1,2-dicarboxylatoethyl)-AMP(4-) + phosphate | intracellular | 6.3.4.4 | AHOS_RS03930 [Ahos_0766] or MetaCyc_GHY6_786_MONOMER | -
N6-(1,2-dicarboxyethyl)AMP AMP-lyase (fumarate-forming) | AMP + fumarate(2-) ⇌ N(6)-(1,2-dicarboxylatoethyl)-AMP(4-) | intracellular | 4.3.2.2 | purB [Ahos_0763] or MetaCyc_GHY6_783_MONOMER | -
ATP:GDP phosphotransferase | H(+) + GTP + ADP ⇌ ATP + GDP(2-) | intracellular | 2.7.4.6, 2.7.4.8 | ndk [Ahos_0752] or pyk [Ahos_2264] or MetaCyc_GHY6_770_MONOMER | -
IMP:diphosphate phospho-D-ribosyltransferase | hypoxanthine + 5-phosphoribosyl diphosphate ⇌ diphosphate(3-) + IMP(2-) | intracellular | 2.4.2.8 | - | -
GTP diphosphohydrolase (diphosphate-forming) | H2O + GTP ⇌ H(+) + diphosphate(3-) + GMP(3-) | intracellular | 3.5.4.25, 3.6.1.19, 3.6.1.55, 3.6.1.8, 3.6.1.9 | AHOS_RS03555 [Ahos_0697] | -
2'-Deoxyinosine-5'-triphosphate pyrophosphohydrolase | dITP + H2O ⇌ H(+) + diphosphate(3-) + dIMP | intracellular | 3.6.1.-, 3.6.1.19 | AHOS_RS03555 [Ahos_0697] | -
GTP diphosphate-lyase (cyclizing; 3',5'-cyclic-GMP-forming) | diphosphate(3-) + 3',5'-cyclic GMP(1-) ⇌ GTP | intracellular | 4.6.1.1, 4.6.1.2 | cyaB [Ahos_0775] | -
AMP:diphosphate phospho-D-ribosyltransferase | adenine + 5-phosphoribosyl diphosphate ⇌ diphosphate(3-) + AMP | intracellular | 2.4.2.7, 2.4.2.8 | - | -
5-Phospho-D-ribosylamine:glycine ligase (ADP-forming) | H(+) + N(1)-(5-phospho-D-ribosyl)glycinamide(1-) + ADP + phosphate ⇌ glycine + ATP + 5-phosphonato-D-ribosylaminium(1-) | intracellular | 6.3.4.13 | purD [Ahos_1112] or MetaCyc_GHY6_1148_MONOMER | -
ATP:D-ribose-5-phosphate diphosphotransferase | H(+) + AMP + 5-phosphoribosyl diphosphate ⇌ ATP + D-ribose 5-phosphate | intracellular | 2.7.6.1 | AHOS_RS06420 [Ahos_1245] or MetaCyc_GHY6_1286_MONOMER | -
D-Ribose 1,5-phosphomutase | alpha-D-ribose 1-phosphate(2-) ⇌ D-ribose 5-phosphate | intracellular | 5.4.2.2, 5.4.2.7 | glmM [Ahos_0595] | -
ADP-ribose ribophosphohydrolase | H2O + ADP-D-ribose ⇌ 2 H(+) + AMP + D-ribose 5-phosphate | intracellular | 3.6.1.-, 3.6.1.13, 3.6.1.21, 3.6.1.53 | AHOS_RS12080 [Ahos_2337] | -
1-(5'-Phosphoribosyl)-5-amino-4-(N-succinocarboxamide)-imidazole AMP-lyase | (2S)-2-[5-amino-1-(5-O-phosphonato-beta-D-ribosyl)imidazole-4-carboxamido]succinate ⇌ 5-amino-1-(5-phospho-D-ribosyl)imidazole-4-carboxamide(2-) + fumarate(2-) | intracellular | 4.3.2.2 | purB [Ahos_0763] or MetaCyc_GHY6_783_MONOMER | -
5-formaminoimidazole-4-carboxamide-1-beta-D-ribofuranosyl 5'-monophosphate synthetase | ATP + 5-amino-1-(5-phospho-D-ribosyl)imidazole-4-carboxamide(2-) + formate ⇌ 5-formamido-1-(5-phospho-D-ribosyl)imidazole-4-carboxamide(2-) + ADP + phosphate | intracellular | 6.3.4.- | AHOS_RS03920 [Ahos_0764] or AHOS_RS03925 [Ahos_0765] or MetaCyc_GHY6_784_MONOMER or MetaCyc_GHY6_785_MONOMER | -
10-Formyltetrahydrofolate:5'-phosphoribosyl-5-amino-4-imidazolecarboxamide formyltransferase | 10-formyltetrahydrofolate(2-) + 5-amino-1-(5-phospho-D-ribosyl)imidazole-4-carboxamide(2-) ⇌ 5-formamido-1-(5-phospho-D-ribosyl)imidazole-4-carboxamide(2-) + (6S)-5,6,7,8-tetrahydrofolate | intracellular | 2.1.2.3 | AHOS_RS03920 [Ahos_0764] or AHOS_RS03925 [Ahos_0765] or purT [Ahos_0052] | -
10-Formyltetrahydrofolate:5'-phosphoribosylglycinamide formyltransferase | H(+) + N(2)-formyl-N(1)-(5-phospho-D-ribosyl)glycinamide(2-) + (6S)-5,6,7,8-tetrahydrofolate ⇌ 10-formyltetrahydrofolate(2-) + N(1)-(5-phospho-D-ribosyl)glycinamide(1-) | intracellular | 2.1.2.2 | purT [Ahos_0052] | -
1-(5-Phosphoribosyl)-5-amino-4-carboxyimidazole:L-aspartate ligase (ADP-forming) | H(+) + (2S)-2-[5-amino-1-(5-O-phosphonato-beta-D-ribosyl)imidazole-4-carboxamido]succinate + ADP + phosphate ⇌ ATP + L-aspartate(1-) + 5-amino-1-(5-phosphonato-D-ribosyl)imidazole-4-carboxylate | intracellular | 6.3.2.6 | AHOS_RS05760 [Ahos_1117] or MetaCyc_GHY6_1153_MONOMER | -
5-carboxyamino-1-(5-phospho-D-ribosyl)imidazole carboxymutase | 5-amino-1-(5-phosphonato-D-ribosyl)imidazole-4-carboxylate ⇌ 5-carboxylatoamino-1-(5-O-phosphonato-D-ribosyl)imidazole(3-) | intracellular | 5.4.99.18 | purE [Ahos_0904] | -
ATP:ADP phosphatransferase | ATP + ADP ⇌ ATP + ADP | intracellular | 2.4.2.12, 2.7.4.6, 3.6.4.10 | ndk [Ahos_0752] or pyk [Ahos_2264] | -
ATP:AMP phosphotransferase | AMP + ATP ⇌ 2 ADP | intracellular | 2.7.4.3 | AHOS_RS04480 [Ahos_0868] or MetaCyc_GHY6_898_MONOMER | -
ATP:IDP phosphotransferase | H(+) + ATP + IDP ⇌ ITP(3-) + ADP | intracellular | 2.7.4.6 | ndk [Ahos_0752] | -
guanosine 3'-diphosphate 5'-triphosphate 5'-phosphohydrolase | 2 H(+) + guanosine 3',5'-bis(diphosphate) + phosphate ⇌ H(+) + guanosine 3'-diphosphate 5'-triphosphate + H2O | intracellular | 3.6.1.11, 3.6.1.40 | AHOS_RS02315 [Ahos_0454] | -
ATP:dIDP phosphotransferase | dIDP + ATP ⇌ dITP + ADP | intracellular | 2.7.4.6 | ndk [Ahos_0752] | -
ATP phosphohydrolase | H2O + ATP ⇌ H(+) + ADP + phosphate | intracellular | 3.6.3.6 | AHOS_RS01360 [Ahos_0262] or AHOS_RS06040 [Ahos_1173] or AHOS_RS06045 [Ahos_1174] or AHOS_RS06050 [Ahos_1175] or AHOS_RS06055 [Ahos_1176] or AHOS_RS06060 [Ahos_1177] or AHOS_RS06065 [Ahos_1178] or AHOS_RS06070 [Ahos_1179] or MetaCyc_GHY6_298_MONOMER or MetaCyc_GHY6_385_MONOMER or MetaCyc_GHY6_539_MONOMER or MetaCyc_GHY6_1119_MONOMER or MetaCyc_GHY6_1697_MONOMER or MetaCyc_GHY6_1725_MONOMER or MetaCyc_GHY6_1881_MONOMER | -
Adenosine:phosphate alpha-D-ribosyltransferase | adenosine + phosphate ⇌ adenine + alpha-D-ribose 1-phosphate(2-) | intracellular | 2.4.2.1, 2.4.2.28 | MetaCyc_GHY6_1621_MONOMER | -
Deoxyadenosine:orthophosphate ribosyltransferase | adenine + 2-deoxy-alpha-D-ribose 1-phosphate(2-) ⇌ 2'-deoxyadenosine + phosphate | intracellular | 2.4.2.1, 2.4.2.4 | MetaCyc_GHY6_1621_MONOMER | -
Xanthosine:orthophosphate ribosyltransferase | 9H-xanthine + alpha-D-ribose 1-phosphate(2-) ⇌ xanthosine + phosphate | intracellular | 2.4.2.-, 2.4.2.1 | MetaCyc_GHY6_1621_MONOMER | -
guanosine:phosphate alpha-D-ribosyltransferase | guanine + alpha-D-ribose 1-phosphate(2-) ⇌ guanosine + phosphate | intracellular | 2.4.2.1, 2.4.2.15 | - | -
Deoxyguanosine:orthophosphate ribosyltransferase | guanine + 2-deoxy-alpha-D-ribose 1-phosphate(2-) ⇌ 2'-deoxyguanosine + phosphate | intracellular | 2.4.2.1, 2.4.2.4 | MetaCyc_GHY6_1621_MONOMER | -